A KEGG organism pathway
Organism: Sporothrix schenckii (Eukaryotes > Fungi > Ascomycetes > Sordariomycetes) (part 1 of 2)
Genes are placed on KEGG's reference pathway by orthology. The organism may not use every step.

## Reaction sequence 1
(1) beta-D-Glucose 6-phosphate <=> D-Glucono-1,5-lactone 6-phosphate. beta-D-Glucose 6-phosphate + NADP+ <=> D-Glucono-1,5-lactone 6-phosphate + NADPH + H+ (R02736, EC 1.1.1.363, 1.1.1.49). Catalysed by glucose-6-phosphate 1-dehydrogenase: SPSK_08785. Alternatively: beta-D-Glucose 6-phosphate + NAD+ <=> D-Glucono-1,5-lactone 6-phosphate + NADH + H+ (R10907, EC 1.1.1.363). Catalysed by glucose-6-phosphate 1-dehydrogenase: SPSK_08785.
(2) D-Glucono-1,5-lactone 6-phosphate <=> 6-Phospho-D-gluconate. D-Glucono-1,5-lactone 6-phosphate + H2O <=> 6-Phospho-D-gluconate (R02035, EC 3.1.1.31). Catalysed by 6-phosphogluconolactonase: SPSK_07876.
(3) 6-Phospho-D-gluconate <=> D-Ribulose 5-phosphate. 6-Phospho-D-gluconate + NADP+ <=> D-Ribulose 5-phosphate + CO2 + NADPH + H+ (R01528, EC 1.1.1.44). Catalysed by 6-phosphogluconate dehydrogenase: SPSK_02374. Alternatively: 6-Phospho-D-gluconate + NAD+ <=> D-Ribulose 5-phosphate + CO2 + NADH + H+ (R10221, EC 1.1.1.343). Catalysed by 6-phosphogluconate dehydrogenase: SPSK_02374.
(4) D-Ribulose 5-phosphate <=> D-Xylulose 5-phosphate (R01529, EC 5.1.3.1). Catalysed by ribulose-phosphate 3-epimerase: SPSK_00887.
(5) From the product of step 3: D-Ribulose 5-phosphate <=> D-Ribose 5-phosphate. D-Ribose 5-phosphate <=> D-Ribulose 5-phosphate (R01056, EC 5.3.1.6). Catalysed by ribose 5-phosphate isomerase A: SPSK_07846; ribose 5-phosphate isomerase B: SPSK_08017.
(6) D-Ribose 5-phosphate + D-Xylulose 5-phosphate <=> Sedoheptulose 7-phosphate + D-Glyceraldehyde 3-phosphate. Sedoheptulose 7-phosphate + D-Glyceraldehyde 3-phosphate <=> D-Ribose 5-phosphate + D-Xylulose 5-phosphate (R01641, EC 2.2.1.1). Catalysed by transketolase: SPSK_04927.
(7) Sedoheptulose 7-phosphate + D-Glyceraldehyde 3-phosphate <=> D-Erythrose 4-phosphate + D-Fructose 6-phosphate (R08575, EC 2.2.1.2). Catalysed by transaldolase: SPSK_06378, SPSK_09195, SPSK_09361.
(8) D-Erythrose 4-phosphate + D-Xylulose 5-phosphate <=> D-Fructose 6-phosphate + D-Glyceraldehyde 3-phosphate. D-Fructose 6-phosphate + D-Glyceraldehyde 3-phosphate <=> D-Erythrose 4-phosphate + D-Xylulose 5-phosphate (R01067, EC 2.2.1.1). Catalysed by transketolase: SPSK_04927.
(9) D-Fructose 6-phosphate <=> alpha-D-Glucose 6-phosphate. alpha-D-Glucose 6-phosphate <=> D-Fructose 6-phosphate (R13199, EC 5.3.1.9). Catalysed by glucose-6-phosphate isomerase: SPSK_08908.
(10) alpha-D-Glucose 6-phosphate <=> beta-D-Glucose 6-phosphate (R02739, EC 5.1.3.15, 5.3.1.9). Catalysed by glucose-6-phosphate 1-epimerase: SPSK_01217; glucose-6-phosphate isomerase: SPSK_08908.

## Reaction sequence 2
(1) Sulfate <=> Adenylyl sulfate. ATP + Sulfate <=> Diphosphate + Adenylyl sulfate (R00529, EC 2.7.7.4). Catalysed by sulfate adenylyltransferase: SPSK_06164.
(2) Adenylyl sulfate <=> 3'-Phosphoadenylyl sulfate. ATP + Adenylyl sulfate <=> ADP + 3'-Phosphoadenylyl sulfate (R00509, EC 2.7.1.25). Catalysed by adenylylsulfate kinase: SPSK_03576.
(3) 3'-Phosphoadenylyl sulfate <=> Sulfite. Thioredoxin + 3'-Phosphoadenylyl sulfate <=> Thioredoxin disulfide + Sulfite + Adenosine 3',5'-bisphosphate (R02021, EC 1.8.4.8). Catalysed by phosphoadenosine phosphosulfate reductase: SPSK_03492.
(4) Sulfite <=> Hydrogen sulfide. Hydrogen sulfide + 3 NADP+ + 3 H2O <=> Sulfite + 3 NADPH + 3 H+ (R00858, EC 1.8.1.2). Catalysed by sulfite reductase (NADPH) flavoprotein alpha-component: SPSK_01411; sulfite reductase (NADPH) hemoprotein beta-component: SPSK_06867.

## Reaction sequence 3
(1) Nitrate <=> Nitrite. Nitrite + NAD+ + H2O <=> Nitrate + NADH + H+ (R00794, EC 1.7.1.1, 1.7.1.2). Catalysed by nitrate reductase (NAD(P)H): SPSK_02996, SPSK_08411. Alternatively: Nitrite + NADP+ + H2O <=> Nitrate + NADPH + H+ (R00796, EC 1.7.1.2, 1.7.1.3). Catalysed by nitrate reductase (NAD(P)H): SPSK_02996, SPSK_08411.
(2) Nitrite <=> Ammonia. Ammonia + 3 NAD+ + 2 H2O <=> Nitrite + 3 NADH + 3 H+ (R00787, EC 1.7.1.4). Catalysed by nitrite reductase (NAD(P)H): SPSK_02946. Alternatively: Ammonia + 3 NADP+ + 2 H2O <=> Nitrite + 3 NADPH + 3 H+ (R00789, EC 1.7.1.4). Catalysed by nitrite reductase (NAD(P)H): SPSK_02946.

## Reaction sequence 4 (genes listed for only part of it)
(1) CO2 + D-Ribulose 1,5-bisphosphate <=> 3-Phospho-D-glycerate. Reaction R00024. No gene is listed for this step.
(2) 3-Phospho-D-glycerate <=> 3-Phospho-D-glyceroyl phosphate. ATP + 3-Phospho-D-glycerate <=> ADP + 3-Phospho-D-glyceroyl phosphate (R01512, EC 2.7.2.3). Catalysed by phosphoglycerate kinase: SPSK_06331.
(3) 3-Phospho-D-glyceroyl phosphate <=> D-Glyceraldehyde 3-phosphate. D-Glyceraldehyde 3-phosphate + Orthophosphate + NAD+ <=> 3-Phospho-D-glyceroyl phosphate + NADH + H+ (R01061, EC 1.2.1.12). Catalysed by glyceraldehyde 3-phosphate dehydrogenase (phosphorylating): SPSK_00294.
(4) D-Glyceraldehyde 3-phosphate <=> Glycerone phosphate (R01015, EC 5.3.1.1). Catalysed by triosephosphate isomerase (TIM): SPSK_05531.
(5) D-Glyceraldehyde 3-phosphate + Glycerone phosphate <=> D-Fructose 1,6-bisphosphate. D-Fructose 1,6-bisphosphate <=> Glycerone phosphate + D-Glyceraldehyde 3-phosphate (R01068, EC 4.1.2.13). Catalysed by fructose-bisphosphate aldolase, class II: SPSK_05365, SPSK_06486, SPSK_07851.
(6) D-Fructose 1,6-bisphosphate <=> D-Fructose 6-phosphate. D-Fructose 1,6-bisphosphate + H2O <=> D-Fructose 6-phosphate + Orthophosphate (R00762, EC 3.1.3.11). Catalysed by fructose-1,6-bisphosphatase I: SPSK_04368.
(7) D-Fructose 6-phosphate + D-Glyceraldehyde 3-phosphate <=> D-Erythrose 4-phosphate + D-Xylulose 5-phosphate. Reaction R01067 (SPSK_04927), as in step 8 of reaction sequence 1.
(8) D-Erythrose 4-phosphate + Glycerone phosphate <=> Sedoheptulose 1,7-bisphosphate. Sedoheptulose 1,7-bisphosphate <=> Glycerone phosphate + D-Erythrose 4-phosphate (R01829, EC 4.1.2.13). Catalysed by fructose-bisphosphate aldolase, class II: SPSK_05365, SPSK_06486, SPSK_07851.
(9) From the product of step 7: D-Erythrose 4-phosphate + D-Fructose 6-phosphate <=> Sedoheptulose 7-phosphate + D-Glyceraldehyde 3-phosphate. Reaction R08575 (SPSK_06378, SPSK_09195, SPSK_09361), as in step 7 of reaction sequence 1.
(10) From the product of step 8: Sedoheptulose 1,7-bisphosphate <=> Sedoheptulose 7-phosphate. Sedoheptulose 1,7-bisphosphate + H2O <=> Sedoheptulose 7-phosphate + Orthophosphate (R01845, EC 3.1.3.37). Catalysed by sedoheptulose-bisphosphatase: SPSK_00308.
(11) Sedoheptulose 7-phosphate + D-Glyceraldehyde 3-phosphate <=> D-Ribose 5-phosphate + D-Xylulose 5-phosphate. Reaction R01641 (SPSK_04927), as in step 6 of reaction sequence 1.
(12) D-Ribose 5-phosphate <=> D-Ribulose 5-phosphate. Reaction R01056 (SPSK_07846, SPSK_08017), as in step 5 of reaction sequence 1.
(13) From the product of step 11: D-Xylulose 5-phosphate <=> D-Ribulose 5-phosphate. Reaction R01529 (SPSK_00887), as in step 4 of reaction sequence 1.
(14) D-Ribulose 5-phosphate <=> D-Ribulose 1,5-bisphosphate. Reaction R01523. No gene is listed for this step.

## Reaction sequence 5 (genes listed for only part of it)
(1) D-Galacturonate <=> L-Galactonate. L-Galactonate + NADP+ <=> D-Galacturonate + NADPH + H+ (R07676, EC 1.1.1.365, 1.1.1.-). Catalysed by D-galacturonate reductase: SPSK_04293; D-galacturonate reductase: SPSK_06425. Alternatively: L-Galactonate + NAD+ <=> D-Galacturonate + NADH + H+ (R10565, EC 1.1.1.-). Catalysed by D-galacturonate reductase: SPSK_04293.
(2) L-Galactonate <=> 2-Dehydro-3-deoxy-L-galactonate. L-Galactonate <=> 2-Dehydro-3-deoxy-L-galactonate + H2O (R10532, EC 4.2.1.146). Catalysed by L-galactonate dehydratase: SPSK_00800, SPSK_03340, SPSK_06299.
(3) 2-Dehydro-3-deoxy-L-galactonate <=> L-Glyceraldehyde. 2-Dehydro-3-deoxy-L-galactonate <=> Pyruvate + L-Glyceraldehyde (R10550, EC 4.1.2.54). Catalysed by L-threo-3-deoxy-hexylosonate aldolase: SPSK_00854, SPSK_04450.
(4) L-Glyceraldehyde <=> Glycerol. Reaction R10563. No gene is listed for this step.

## Reaction sequence 6 (genes listed for only part of it)
(1) Phosphoenolpyruvate <=> Oxaloacetate. Reaction R00345. No gene is listed for this step.
(2) Oxaloacetate <=> L-Aspartate. L-Aspartate + 2-Oxoglutarate <=> Oxaloacetate + L-Glutamate (R00355, EC 2.6.1.1). Catalysed by aspartate aminotransferase, cytoplasmic: SPSK_07549, SPSK_07650; aspartate aminotransferase, mitochondrial: SPSK_03239.
(3) L-Aspartate <=> Oxaloacetate. Reaction R00355 (SPSK_07549, SPSK_07650, SPSK_03239), as in step 2 of reaction sequence 6.
(4) Oxaloacetate <=> Phosphoenolpyruvate. ATP + Oxaloacetate <=> ADP + Phosphoenolpyruvate + CO2 (R00341, EC 4.1.1.49). Catalysed by phosphoenolpyruvate carboxykinase (ATP): SPSK_02442.

## Further reactions
- Acetyl-CoA <=> Malonyl-CoA. ATP + Acetyl-CoA + HCO3- <=> ADP + Orthophosphate + Malonyl-CoA (R00742, EC 6.4.1.2). Catalysed by acetyl-CoA carboxylase / biotin carboxylase 1: SPSK_06848.
- 3-Hydroxypropionyl-CoA <=> Propenoyl-CoA. 3-Hydroxypropionyl-CoA <=> Propenoyl-CoA + H2O (R03045, EC 4.2.1.17). Catalysed by enoyl-CoA hydratase: SPSK_09558.
- Succinate <=> Fumarate. Quinone + Succinate <=> Hydroquinone + Fumarate (R02164, EC 1.3.5.1). Catalysed by succinate dehydrogenase (ubiquinone) flavoprotein subunit: SPSK_08603; succinate dehydrogenase (ubiquinone) iron-sulfur subunit: SPSK_09529; succinate dehydrogenase (ubiquinone) cytochrome b560 subunit: SPSK_09780; succinate dehydrogenase (ubiquinone) membrane anchor subunit: SPSK_00895.
- Fumarate <=> (S)-Malate. (S)-Malate <=> Fumarate + H2O (R01082, EC 4.2.1.2). Catalysed by fumarate hydratase, class II: SPSK_09005.
- Crotonoyl-CoA <=> (S)-3-Hydroxybutanoyl-CoA. (S)-3-Hydroxybutanoyl-CoA <=> Crotonoyl-CoA + H2O (R03026, EC 4.2.1.17). Catalysed by enoyl-CoA hydratase: SPSK_09558.
- Acetoacetyl-CoA <=> Acetyl-CoA. 2 Acetyl-CoA <=> CoA + Acetoacetyl-CoA (R00238, EC 2.3.1.9). Catalysed by acetyl-CoA C-acetyltransferase: SPSK_00811, SPSK_01748, SPSK_05258.
- Pyruvate <=> Oxaloacetate. ATP + Pyruvate + HCO3- <=> ADP + Orthophosphate + Oxaloacetate (R00344, EC 6.4.1.1). Catalysed by pyruvate carboxylase: SPSK_03872.
- Oxaloacetate <=> (S)-Malate. (S)-Malate + NAD+ <=> Oxaloacetate + NADH + H+ (R00342, EC 1.1.1.37). Catalysed by malate dehydrogenase: SPSK_02491, SPSK_07596.
- 2-Oxoglutarate <=> Isocitrate. Isocitrate + NADP+ <=> 2-Oxoglutarate + CO2 + NADPH + H+ (R00267, EC 1.1.1.42). Catalysed by isocitrate dehydrogenase: SPSK_09014.
- Isocitrate <=> cis-Aconitate. Isocitrate <=> cis-Aconitate + H2O (R01900, EC 4.2.1.3). Catalysed by aconitate hydratase: SPSK_00414.
- cis-Aconitate <=> Citrate. Citrate <=> cis-Aconitate + H2O (R01325, EC 4.2.1.3). Catalysed by aconitate hydratase: SPSK_00414.
- Citrate <=> Acetyl-CoA. ATP + Citrate + CoA <=> ADP + Orthophosphate + Acetyl-CoA + Oxaloacetate (R00352, EC 2.3.3.8). Catalysed by ATP citrate (pro-S)-lyase: SPSK_04085, SPSK_04328.
- 2-Oxoglutarate + Acetyl-CoA <=> (R)-2-Hydroxybutane-1,2,4-tricarboxylate. Acetyl-CoA + H2O + 2-Oxoglutarate <=> (R)-2-Hydroxybutane-1,2,4-tricarboxylate + CoA (R00271, EC 2.3.3.14). Catalysed by homocitrate synthase: SPSK_02501.
- (R)-2-Hydroxybutane-1,2,4-tricarboxylate <=> (Z)-But-1-ene-1,2,4-tricarboxylate. (R)-2-Hydroxybutane-1,2,4-tricarboxylate <=> (Z)-But-1-ene-1,2,4-tricarboxylate + H2O (R03444, EC 4.2.1.-). Catalysed by homoaconitase: SPSK_08585.
- (Z)-But-1-ene-1,2,4-tricarboxylate <=> Homoisocitrate. Homoisocitrate <=> (Z)-But-1-ene-1,2,4-tricarboxylate + H2O (R04371, EC 4.2.1.36). Catalysed by homoaconitate hydratase: SPSK_03952.
- Homoisocitrate <=> 2-Oxoadipate. Homoisocitrate + NAD+ <=> 2-Oxoadipate + CO2 + NADH + H+ (R01934, EC 1.1.1.87). Catalysed by homoisocitrate dehydrogenase: SPSK_09424.
- Oxaloacetate + Acetyl-CoA <=> Citrate. Citrate + CoA <=> Acetyl-CoA + H2O + Oxaloacetate (R00351, EC 2.3.3.1, 2.3.3.5). Catalysed by citrate synthase: SPSK_02464, SPSK_09045, SPSK_09168.
- Isocitrate <=> Oxalosuccinate. Isocitrate + NADP+ <=> Oxalosuccinate + NADPH + H+ (R01899, EC 1.1.1.42). Catalysed by isocitrate dehydrogenase: SPSK_09014.
- Oxalosuccinate <=> 2-Oxoglutarate. Oxalosuccinate <=> 2-Oxoglutarate + CO2 (R00268, EC 1.1.1.42). Catalysed by isocitrate dehydrogenase: SPSK_09014.
- 2-Oxoglutarate <=> L-Glutamate. L-Glutamate + NADP+ + H2O <=> 2-Oxoglutarate + Ammonia + NADPH + H+ (R00248, EC 1.4.1.4). Catalysed by glutamate dehydrogenase (NADP+): SPSK_06166.
- 5-Oxopentanoate <=> Glutarate. 5-Oxopentanoate + NAD+ + H2O <=> Glutarate + NADH + H+ (R02401, EC 1.2.1.20). Catalysed by succinate-semialdehyde dehydrogenase / glutarate-semialdehyde dehydrogenase: SPSK_00265, SPSK_09102.
- Glutaryl-CoA <=> Crotonoyl-CoA. Glutaryl-CoA + Electron-transferring flavoprotein <=> Crotonoyl-CoA + Reduced electron-transferring flavoprotein + CO2 (R02488, EC 1.3.8.6). Catalysed by glutaryl-CoA dehydrogenase: SPSK_07375.
- Glycine <=> L-Serine. 5,10-Methylenetetrahydrofolate + Glycine + H2O <=> Tetrahydrofolate + L-Serine (R00945, EC 2.1.2.1). Catalysed by glycine hydroxymethyltransferase: SPSK_00503, SPSK_08885.
- L-Serine <=> Hydroxypyruvate. L-Serine + Glyoxylate <=> Hydroxypyruvate + Glycine (R00588, EC 2.6.1.45). Catalysed by alanine-glyoxylate transaminase / serine-glyoxylate transaminase / serine-pyruvate transaminase: SPSK_01601.
- Hydroxypyruvate <=> D-Glycerate. D-Glycerate + NAD+ <=> Hydroxypyruvate + NADH + H+ (R01388, EC 1.1.1.26). Catalysed by glyoxylate reductase: SPSK_06422, SPSK_07683, SPSK_07753, SPSK_09517.
- 2-Phospho-D-glycerate <=> Phosphoenolpyruvate. 2-Phospho-D-glycerate <=> Phosphoenolpyruvate + H2O (R00658, EC 4.2.1.11). Catalysed by enolase 1/2/3: SPSK_03292.
- 5-Carboxy-2-pentenoyl-CoA <=> (3S)-3-Hydroxyadipyl-CoA. 5-Carboxy-2-pentenoyl-CoA + H2O <=> (3S)-3-Hydroxyadipyl-CoA (R06942, EC 4.2.1.17). Catalysed by enoyl-CoA hydratase: SPSK_09558.
- (3S)-3-Hydroxyadipyl-CoA <=> 3-Oxoadipyl-CoA. (3S)-3-Hydroxyadipyl-CoA + NAD+ <=> 3-Oxoadipyl-CoA + NADH + H+ (R06941, EC 1.1.1.157). Catalysed by 3-hydroxybutyryl-CoA dehydrogenase: SPSK_04419.
- Pyruvate <=> L-Alanine. L-Alanine + 2-Oxoglutarate <=> Pyruvate + L-Glutamate (R00258, EC 2.6.1.2). Catalysed by alanine transaminase: SPSK_05261.
- Acetate <=> Acetyl phosphate. ATP + Acetate <=> ADP + Acetyl phosphate (R00315, EC 2.7.2.1). Catalysed by acetate kinase: SPSK_07559.
- Acetate <=> Acetyl-CoA. ATP + Acetate + CoA <=> AMP + Diphosphate + Acetyl-CoA (R00235, EC 6.2.1.1). Catalysed by acetyl-CoA synthetase: SPSK_01452.
- Formate + Tetrahydrofolate <=> 10-Formyltetrahydrofolate. Tetrahydrofolate + Formate + ATP <=> ADP + Orthophosphate + 10-Formyltetrahydrofolate (R00943, EC 6.3.4.3). Catalysed by methylenetetrahydrofolate dehydrogenase (NADP+) / methenyltetrahydrofolate cyclohydrolase / formyltetrahydrofolate synthetase: SPSK_10843.
- 10-Formyltetrahydrofolate <=> 5,10-Methenyltetrahydrofolate. 5,10-Methenyltetrahydrofolate + H2O <=> 10-Formyltetrahydrofolate + H+ (R01655, EC 3.5.4.9). Catalysed by methylenetetrahydrofolate dehydrogenase (NADP+) / methenyltetrahydrofolate cyclohydrolase / formyltetrahydrofolate synthetase: SPSK_10843.
- 5,10-Methenyltetrahydrofolate <=> 5,10-Methylenetetrahydrofolate. 5,10-Methylenetetrahydrofolate + NADP+ <=> 5,10-Methenyltetrahydrofolate + NADPH (R01220, EC 1.5.1.5). Catalysed by methylenetetrahydrofolate dehydrogenase (NADP+) / methenyltetrahydrofolate cyclohydrolase / formyltetrahydrofolate synthetase: SPSK_10843.
- (2R)-3-Sulfolactate <=> 3-Sulfopyruvate. (2R)-3-Sulfolactate + NAD+ <=> 3-Sulfopyruvate + NADH + H+ (R07136, EC 1.1.1.37). Catalysed by malate dehydrogenase: SPSK_02491, SPSK_07596.
- D-Galactonate <=> 2-Dehydro-3-deoxy-D-galactonate. D-Galactonate <=> 2-Dehydro-3-deoxy-D-galactonate + H2O (R03033, EC 4.2.1.6). Catalysed by galactonate dehydratase: SPSK_04317.
- L-Aspartate <=> 4-Phospho-L-aspartate. ATP + L-Aspartate <=> ADP + 4-Phospho-L-aspartate (R00480, EC 2.7.2.4). Catalysed by aspartate kinase: SPSK_05071.
- 4-Phospho-L-aspartate <=> L-Aspartate 4-semialdehyde. L-Aspartate 4-semialdehyde + Orthophosphate + NADP+ <=> 4-Phospho-L-aspartate + NADPH + H+ (R02291, EC 1.2.1.11). Catalysed by aspartate-semialdehyde dehydrogenase: SPSK_01158.
- 3-Oxopropanoate <=> Acetyl-CoA. 3-Oxopropanoate + CoA + NAD+ <=> Acetyl-CoA + CO2 + NADH + H+ (R00705, EC 1.2.1.18, 1.2.1.27). Catalysed by malonate-semialdehyde dehydrogenase (acetylating) / methylmalonate-semialdehyde dehydrogenase: SPSK_03220.
- 3-Oxopropanoate <=> Acetyl-CoA. 3-Oxopropanoate + CoA + NADP+ <=> Acetyl-CoA + CO2 + NADPH + H+ (R00706, EC 1.2.1.18). Catalysed by malonate-semialdehyde dehydrogenase (acetylating) / methylmalonate-semialdehyde dehydrogenase: SPSK_03220.
- D-Fructose 6-phosphate <=> D-Fructose 1,6-bisphosphate. ATP + D-Fructose 6-phosphate <=> ADP + D-Fructose 1,6-bisphosphate (R00756, EC 2.7.1.11). Catalysed by 6-phosphofructokinase 1: SPSK_05960.
- (S)-Malate <=> Pyruvate + CO2. (S)-Malate + NADP+ <=> Pyruvate + CO2 + NADPH + H+ (R00216, EC 1.1.1.40). Catalysed by malate dehydrogenase (oxaloacetate-decarboxylating)(NADP+): SPSK_01037.
- 2-Methylcitrate <=> (Z)-But-2-ene-1,2,3-tricarboxylate. 2-Methylcitrate <=> (Z)-But-2-ene-1,2,3-tricarboxylate + H2O (R04424, EC 4.2.1.79). Catalysed by 2-methylcitrate dehydratase: SPSK_06155.
- Acetaldehyde <=> Acetate. Acetaldehyde + NAD+ + H2O <=> Acetate + NADH + H+ (R00710, EC 1.2.1.3). Catalysed by aldehyde dehydrogenase (NAD+): SPSK_00262, SPSK_00777, SPSK_05230, SPSK_06251, SPSK_07521.
- Ethylene oxide <=> Ethylene glycol. Ethylene oxide + H2O <=> Ethylene glycol (R05842, EC 3.3.2.10). Catalysed by soluble epoxide hydrolase / lipid-phosphate phosphatase: SPSK_04392.
- Glycolate <=> Glyoxylate. Glycolate + NAD+ <=> Glyoxylate + NADH + H+ (R00717, EC 1.1.1.26). Catalysed by glyoxylate reductase: SPSK_06422, SPSK_07683, SPSK_07753, SPSK_09517.
- 3-Hydroxypropanoate <=> 3-Oxopropanoate. 3-Hydroxypropanoate + NAD+ <=> 3-Oxopropanoate + NADH + H+ (R01608, EC 1.1.1.59). Catalysed by 3-hydroxyisobutyrate/3-hydroxypropionate dehydrogenase: SPSK_05342, SPSK_07755.
- Succinate <=> Succinyl-CoA. ITP + Succinate + CoA <=> IDP + Orthophosphate + Succinyl-CoA (R00727, EC 6.2.1.4). Catalysed by succinyl-CoA synthetase alpha subunit: SPSK_07522, SPSK_08680; succinyl-CoA synthetase beta subunit: SPSK_08941.
- Fumarate + Acetoacetate <=> 4-Fumarylacetoacetate. Acetoacetate + Fumarate <=> 4-Fumarylacetoacetate + H2O (R01364, EC 3.7.1.2). Catalysed by fumarylacetoacetase: SPSK_00135, SPSK_02561, SPSK_06260.
- (S)-Malate <=> Glyoxylate. (S)-Malate + CoA <=> Acetyl-CoA + H2O + Glyoxylate (R00472, EC 2.3.3.9). Catalysed by malate synthase: SPSK_09009.
- Pyruvate <=> Phosphoenolpyruvate. ATP + Pyruvate <=> ADP + Phosphoenolpyruvate (R00200, EC 2.7.1.40). Catalysed by pyruvate kinase: SPSK_03249.
- Pyruvate <=> Acetyl-CoA. Pyruvate + CoA + NAD+ <=> Acetyl-CoA + CO2 + NADH + H+ (R00209, EC 1.2.1.104). Catalysed by pyruvate dehydrogenase E1 component subunit alpha: SPSK_01733; pyruvate dehydrogenase E1 component subunit beta: SPSK_06320; dihydrolipoyl dehydrogenase: SPSK_00489; pyruvate dehydrogenase E2 component (dihydrolipoyllysine-residue acetyltransferase): SPSK_07465.
- Pyruvate + Succinate semialdehyde <=> 2,4-Dihydroxyhept-2-enedioate. Succinate semialdehyde + Pyruvate <=> 2,4-Dihydroxyhept-2-enedioate (R01647, EC 4.1.2.52). Catalysed by 4-hydroxy-2-oxoheptanedioate aldolase: SPSK_00573, SPSK_02568.
- Succinate semialdehyde <=> Succinate. Succinate semialdehyde + NAD+ + H2O <=> Succinate + NADH + H+ (R00713, EC 1.2.1.16). Catalysed by succinate-semialdehyde dehydrogenase / glutarate-semialdehyde dehydrogenase: SPSK_00265, SPSK_09102.
- Succinate semialdehyde <=> Succinate. Succinate semialdehyde + NADP+ + H2O <=> Succinate + NADPH + H+ (R00714, EC 1.2.1.16, 1.2.1.79). Catalysed by succinate-semialdehyde dehydrogenase / glutarate-semialdehyde dehydrogenase: SPSK_00265, SPSK_09102.
- (S)-3-Hydroxybutanoyl-CoA <=> Acetoacetyl-CoA. (S)-3-Hydroxybutanoyl-CoA + NADP+ <=> Acetoacetyl-CoA + NADPH + H+ (R01976, EC 1.1.1.157). Catalysed by 3-hydroxybutyryl-CoA dehydrogenase: SPSK_04419.
- L-Glutamate <=> L-Glutamine. 2 L-Glutamate + NAD+ <=> L-Glutamine + 2-Oxoglutarate + NADH + H+ (R00093, EC 1.4.1.14). Catalysed by glutamate synthase (NADH): SPSK_08269.
- L-Glutamate <=> 2-Oxoglutarate. L-Glutamate + NAD+ + H2O <=> 2-Oxoglutarate + Ammonia + NADH + H+ (R00243, EC 1.4.1.2). Catalysed by glutamate dehydrogenase: SPSK_05871.
- 2-Oxoglutarate <=> Succinyl-CoA. 2-Oxoglutarate + CoA + NAD+ <=> Succinyl-CoA + CO2 + NADH + H+ (R08549, EC 1.2.1.105). Catalysed by 2-oxoglutarate dehydrogenase E1 component: SPSK_01410; dihydrolipoyl dehydrogenase: SPSK_00489; 2-oxoglutarate dehydrogenase E2 component (dihydrolipoamide succinyltransferase): SPSK_00516.
- L-Glutamate <=> 4-Aminobutanoate. L-Glutamate <=> 4-Aminobutanoate + CO2 (R00261, EC 4.1.1.15). Catalysed by glutamate decarboxylase: SPSK_01637, SPSK_04159.
- 4-Aminobutanoate <=> Succinate semialdehyde. 4-Aminobutanoate + 2-Oxoglutarate <=> Succinate semialdehyde + L-Glutamate (R01648, EC 2.6.1.19). Catalysed by 4-aminobutyrate aminotransferase / (S)-3-amino-2-methylpropionate transaminase: SPSK_05199.
- L-Glutamate <=> L-Glutamyl-tRNA(Glu). tRNA(Glu) + L-Glutamate + ATP <=> L-Glutamyl-tRNA(Glu) + Diphosphate + AMP (R05578, EC 6.1.1.17). Catalysed by glutamyl-tRNA synthetase: SPSK_01513, SPSK_06017, SPSK_07248.
- (S)-4-Amino-5-oxopentanoate <=> 5-Aminolevulinate. 5-Aminolevulinate <=> (S)-4-Amino-5-oxopentanoate (R02272, EC 5.4.3.8). Catalysed by glutamate-1-semialdehyde 2,1-aminomutase: SPSK_03305.
- 5-Aminolevulinate <=> Porphobilinogen. 2 5-Aminolevulinate <=> Porphobilinogen + 2 H2O (R00036, EC 4.2.1.24). Catalysed by porphobilinogen synthase: SPSK_01192.
- Porphobilinogen <=> Hydroxymethylbilane. 4 Porphobilinogen + H2O <=> Hydroxymethylbilane + 4 Ammonia (R00084, EC 2.5.1.61). Catalysed by hydroxymethylbilane synthase: SPSK_07740.

This pathway is Microbial metabolism in diverse environments - Sporothrix schenckii.
KEGG pathway ssck01120
Class: Pathway map
